D-Glutamine and D-glutamate metabolism in Gallionella capsiferriformans (strain ES-2)
Subsystem of Path2Models BMID000000141931, a genome-scale metabolic model of Gallionella capsiferriformans (strain ES-2). It holds 6 reactions and 15 genes.
The model assigns no subsystems; reactions are grouped by the KEGG pathway of their KEGG reaction, so a group may be only a fragment of its pathway. Arrows are two-way because the pipeline did not curate directions.

- H(+) + ADP + phosphate + UDP-N-acetylmuramoyl-L-alanyl-D-glutamate(4-) <-> UDP-N-acetylmuramoyl-L-alaninate(3-) + ATP + D-glutamate in the intracellular. UDP-N-acetylmuramoyl-L-alanine:D-glutamate ligase(ADP-forming) (EC 6.3.2.9), encoded by Galf_0332 or MetaCyc_GHXI_344_MONOMER.
- L-glutamate <-> D-glutamate in the intracellular. glutamate racemase (EC 5.1.1.3), encoded by Galf_0106 or MetaCyc_GHXI_106_MONOMER.
- H(+) + UDP-N-acetylmuramoyl-L-alaninate(3-) + ADP + phosphate <-> ATP + L-alanine zwitterion + UDP-N-acetyl-alpha-D-muramate in the intracellular. UDP-N-acetylmuramate:L-alanine ligase (ADP-forming) (EC 6.3.2.8), encoded by Galf_0336 or MetaCyc_GHXI_348_MONOMER.
- H2O + L-glutamine zwitterion <-> NH4(+) + L-glutamate in the intracellular. L-Glutamine amidohydrolase (EC 1.4.1.13, 1.4.7.1, 3.5.1.2, 3.5.1.38, 4.3.3.6, 6.3.5.4, 6.3.5.5), encoded by Galf_0051 or MetaCyc_GHXI_175_MONOMER or MetaCyc_GHXI_854_MONOMER or MetaCyc_GHXI_2313_MONOMER or MetaCyc_GHXI_2314_MONOMER or MetaCyc_GHXI_174_MONOMER.
- H2O + NAD(+) + L-glutamate <-> H(+) + NADH(2-) + NH4(+) + 2-oxoglutarate in the intracellular. L-glutamate:NAD+ oxidoreductase (deaminating) (EC 1.4.1.2, 1.4.1.3, 1.4.1.4), encoded by Galf_0174 or Galf_0175 or Galf_2171.
- H2O + NADP(+) + L-glutamate <-> H(+) + NH4(+) + 2-oxoglutarate + NADPH in the intracellular. L-Glutamate:NADP+ oxidoreductase (deaminating) (EC 1.4.1.13, 1.4.1.2, 1.4.1.3, 1.4.1.4), encoded by Galf_0174 or Galf_0175 or Galf_2171 or MetaCyc_GHXI_175_MONOMER.